Pathway: Alanine, aspartate and glutamate metabolism - Acinetobacter baumannii AbH12O-A2
KEGG pathway abk00250
Organism: Acinetobacter baumannii AbH12O-A2 (Prokaryotes > Bacteria > other Gammaproteobacteria > Acinetobacter)
Genes are placed on KEGG's reference pathway by orthology. The organism may not use every step.
Class: Metabolism > Amino acid metabolism

GABA (gamma-Aminobutyrate) shunt (module M00027, partly present):
Step 1: L-Glutamate => 4-Aminobutanoate. Reaction R00261. No gene is listed for this step.
Step 2: 4-Aminobutanoate <=> Succinate semialdehyde. 4-Aminobutanoate + 2-Oxoglutarate <=> Succinate semialdehyde + L-Glutamate (R01648, EC 2.6.1.19). Catalysed by 4-aminobutyrate aminotransferase: LX00_17750.
Step 3: Succinate semialdehyde => Succinate. Succinate semialdehyde + NAD+ + H2O <=> Succinate + NADH + H+ (R00713, EC 1.2.1.16). Catalysed by succinate-semialdehyde dehydrogenase / glutarate-semialdehyde dehydrogenase: gabD (LX00_17745), gabD (LX00_04270), gabD (LX00_09715), gabD (LX00_06755). Alternatively: Succinate semialdehyde + NADP+ + H2O <=> Succinate + NADPH + H+ (R00714, EC 1.2.1.16, 1.2.1.79). Catalysed by succinate-semialdehyde dehydrogenase / glutarate-semialdehyde dehydrogenase: gabD.

Further reactions:
- L-Glutamate <=> Ammonia + 2-Oxoglutarate. L-Glutamate + NAD+ + H2O <=> 2-Oxoglutarate + Ammonia + NADH + H+ (R00243, EC 1.4.1.3). Catalysed by glutamate dehydrogenase (NAD(P)+): LX00_16835.
- L-Glutamate <=> Ammonia + 2-Oxoglutarate. L-Glutamate + NADP+ + H2O <=> 2-Oxoglutarate + Ammonia + NADPH + H+ (R00248, EC 1.4.1.13, 1.4.1.3, 1.4.1.4). Catalysed by glutamate dehydrogenase (NAD(P)+): LX00_16835; glutamate dehydrogenase (NADP+): LX00_05190; glutamate synthase (NADPH) large chain: gltB (LX00_17100); glutamate synthase (NADPH) small chain: LX00_17095.
- L-Glutamine + 2-Oxoglutarate => L-Glutamate. 2 L-Glutamate + NADP+ <=> L-Glutamine + 2-Oxoglutarate + NADPH + H+ (R00114, EC 1.4.1.13). Catalysed by glutamate synthase (NADPH) large chain: gltB; glutamate synthase (NADPH) small chain: LX00_17095.
- L-Glutamate => L-Glutamine. ATP + L-Glutamate + Ammonia <=> ADP + Orthophosphate + L-Glutamine (R00253, EC 6.3.1.2). Catalysed by glutamine synthetase: glnA (LX00_12695).
- L-Glutamine => Ammonia + L-Glutamate. L-Glutamine + H2O <=> L-Glutamate + Ammonia (R00256, EC 3.5.1.2, 3.5.1.38, 6.3.5.5). Catalysed by glutaminase: LX00_04835; carbamoyl-phosphate synthase large subunit: carB (LX00_14440); carbamoyl-phosphate synthase small subunit: LX00_14435; glutamin-(asparagin-)ase: LX00_07445.
- L-Glutamine => Carbamoyl phosphate. 2 ATP + L-Glutamine + HCO3- + H2O <=> 2 ADP + Orthophosphate + L-Glutamate + Carbamoyl phosphate (R00575, EC 6.3.5.5). Catalysed by carbamoyl-phosphate synthase large subunit: carB; carbamoyl-phosphate synthase small subunit: LX00_14435.
- L-Glutamine => D-Glucosamine 6-phosphate. L-Glutamine + D-Fructose 6-phosphate <=> L-Glutamate + D-Glucosamine 6-phosphate (R00768, EC 2.6.1.16). Catalysed by glutamine---fructose-6-phosphate transaminase (isomerizing): LX00_18335.
- L-Glutamine => 5-Phosphoribosylamine. 5-Phosphoribosylamine + Diphosphate + L-Glutamate <=> L-Glutamine + 5-Phospho-alpha-D-ribose 1-diphosphate + H2O (R01072, EC 2.4.2.14). Catalysed by amidophosphoribosyltransferase: LX00_12195.
- (S)-1-Pyrroline-5-carboxylate <=> L-Glutamate. (S)-1-Pyrroline-5-carboxylate + NAD+ + 2 H2O <=> L-Glutamate + NADH + H+ (R00707, EC 1.2.1.88). Catalysed by RHH-type transcriptional regulator, proline utilization regulon repressor / proline dehydrogenase / delta 1-pyrroline-5-carboxylate dehydrogenase: putA (LX00_07810).
- (S)-1-Pyrroline-5-carboxylate <=> L-Glutamate. (S)-1-Pyrroline-5-carboxylate + NADP+ + 2 H2O <=> L-Glutamate + NADPH + H+ (R00708, EC 1.2.1.88). Catalysed by RHH-type transcriptional regulator, proline utilization regulon repressor / proline dehydrogenase / delta 1-pyrroline-5-carboxylate dehydrogenase: putA.
- L-Alanine <=> Pyruvate. L-Alanine + 2-Oxoglutarate <=> Pyruvate + L-Glutamate (R00258, EC 2.6.1.2). Catalysed by alanine-synthesizing transaminase: LX00_07455.
- L-Aspartate <=> Oxaloacetate. L-Aspartate + 2-Oxoglutarate <=> Oxaloacetate + L-Glutamate (R00355, EC 2.6.1.1). Catalysed by aspartate aminotransferase: LX00_13670.
- L-Aspartate => Oxaloacetate. L-Aspartate + H2O + Oxygen <=> Oxaloacetate + Ammonia + Hydrogen peroxide (R00357, EC 1.4.3.16). Catalysed by L-aspartate oxidase: LX00_13755.
- L-Aspartate => L-Alanine. L-Aspartate <=> L-Alanine + CO2 (R00397, EC 4.1.1.12). Catalysed by aspartate 4-decarboxylase: LX00_11905.
- L-Asparagine => L-Aspartate. L-Asparagine + H2O <=> L-Aspartate + Ammonia (R00485, EC 3.5.1.1, 3.5.1.38). Catalysed by L-asparaginase: LX00_02210; glutamin-(asparagin-)ase: LX00_07445.
- L-Aspartate => Fumarate. L-Aspartate <=> Fumarate + Ammonia (R00490, EC 4.3.1.1). Catalysed by aspartate ammonia-lyase: aspA (LX00_08765).
- L-Aspartate => N6-(1,2-Dicarboxyethyl)-AMP. GTP + IMP + L-Aspartate <=> GDP + Orthophosphate + N6-(1,2-Dicarboxyethyl)-AMP (R01135, EC 6.3.4.4). Catalysed by adenylosuccinate synthase: LX00_05675.
- N6-(1,2-Dicarboxyethyl)-AMP => Fumarate. N6-(1,2-Dicarboxyethyl)-AMP <=> Fumarate + AMP (R01083, EC 4.3.2.2). Catalysed by adenylosuccinate lyase: LX00_13330.
- L-Aspartate => N-Carbamoyl-L-aspartate. Carbamoyl phosphate + L-Aspartate <=> Orthophosphate + N-Carbamoyl-L-aspartate (R01397, EC 2.1.3.2). Catalysed by aspartate carbamoyltransferase catalytic subunit: LX00_05740.
- L-Aspartate => N-(L-Arginino)succinate. ATP + L-Citrulline + L-Aspartate <=> AMP + Diphosphate + N-(L-Arginino)succinate (R01954, EC 6.3.4.5). Catalysed by argininosuccinate synthase: LX00_05395.
- N-(L-Arginino)succinate => Fumarate. N-(L-Arginino)succinate <=> Fumarate + L-Arginine (R01086, EC 4.3.2.1). Catalysed by argininosuccinate lyase: LX00_01385.

Compounds on the reference map, across all species:
Ammonia; Pyruvate; L-Glutamate; 2-Oxoglutarate; Oxaloacetate; L-Alanine; Succinate; L-Aspartate; L-Glutamine; Fumarate; L-Asparagine; Citrate; Carbamoyl phosphate; Succinate semialdehyde; 4-Aminobutanoate; D-Glucosamine 6-phosphate; D-Aspartate; N-Carbamoyl-L-aspartate; 2-Oxoglutaramate; N-Acetyl-L-aspartate; 2-Oxosuccinamate; 5-Phosphoribosylamine; N-(L-Arginino)succinate; N6-(1,2-Dicarboxyethyl)-AMP; (S)-1-Pyrroline-5-carboxylate; N-Acetylaspartylglutamate; beta-Citryl-L-glutamate; N-Acetylaspartylglutamylglutamate

Related pathways:
- Glycolysis / Gluconeogenesis; Citrate cycle (TCA cycle); Arginine biosynthesis; Purine metabolism; Pyrimidine metabolism; Glycine, serine and threonine metabolism; Monobactam biosynthesis; Lysine biosynthesis; Arginine and proline metabolism; Histidine metabolism; beta-Alanine metabolism; Cyanoamino acid metabolism; D-Amino acid metabolism; Glutathione metabolism; Amino sugar and nucleotide sugar metabolism; Pyruvate metabolism; Glyoxylate and dicarboxylate metabolism; Butanoate metabolism; C5-Branched dibasic acid metabolism; Nicotinate and nicotinamide metabolism; Pantothenate and CoA biosynthesis; Porphyrin metabolism; Nitrogen metabolism
